Phaeodactylum tricornutum CCAP 1055_GCF_000150955.2.seed (wupeng1998/PEAR): Biotin metabolism
Organism: Phaeodactylum tricornutum
5 reactions and 2 genes.
The model file names no subsystems; reactions are grouped by the subsystem or pathway that their identifiers have in BiGG, VMH, KEGG or MetaCyc, so a group may be only a fragment of its pathway.

reaction | equation | compartment | EC | gene rule | PMID
6-Carboxyhexanoyl-CoA:L-alanine C-carboxyhexanoyltransferase (decarboxylating) | L-Alanine + H+ + Pimeloyl-CoA => CoA + CO2 + 8-Amino-7-oxononanoate | cytosol | 2.3.1.47 | XP_002180694.1 | -
S-Adenosyl-L-methionine:8-amino-7-oxononanoate aminotransferase | S-Adenosyl-L-methionine + 8-Amino-7-oxononanoate <=> 7-8-Diaminononanoate + S-Adenosyl-4-methylthio-2-oxobutanoate | cytosol | 2.6.1.62 | XP_002179030.1 | -
7,8-Diaminononanoate:carbon-dioxide cyclo-ligase | ATP + CO2 + 7-8-Diaminononanoate => ADP + Phosphate + 3 H+ + Dethiobiotin | cytosol | 6.3.3.3 | - | -
pimelyl-[acyl-carrier protein] methyl ester hydrolase | H2O + O-[S-(6-methoxycarbonylhexanoyl)pantetheine-4'-phosphoryl]-L-serine(1-) residue => Methanol + 7-Hydroxy-7-oxoheptanoyl-[acyl-carrier protein] | cytosol | 3.1.1.85 | - | -
RXN-11484 | L-Alanine + H+ + 7-Hydroxy-7-oxoheptanoyl-[acyl-carrier protein] => CO2 + 8-Amino-7-oxononanoate + ACP | cytosol | 2.3.1.47 | XP_002180694.1 | -